A KEGG organism pathway
Organism: Rhodococcus sp. WMMA185 (Prokaryotes > Bacteria > Actinomycetota > Rhodococcus)
The steps and any description are KEGG's general ones. This genome's genes are matched to them by orthology.

## Reaction sequence 1
(1) Acetyl-CoA <=> Acetyl phosphate. Acetyl-CoA + Orthophosphate <=> CoA + Acetyl phosphate (R00230, EC 2.3.1.8). Catalysed by phosphate acetyltransferase: BFN03_13300.
(2) Acetyl phosphate <=> Acetate. ATP + Acetate <=> ADP + Acetyl phosphate (R00315, EC 2.7.2.1). Catalysed by acetate kinase: BFN03_13295.

## Reaction sequence 2 (genes listed for only part of it)
(1) Acetyl-CoA => Pyruvate. 2 Reduced ferredoxin + Acetyl-CoA + CO2 + 2 H+ <=> 2 Oxidized ferredoxin + Pyruvate + CoA (R01196, EC 1.2.7.11). Catalysed by 2-oxoglutarate/2-oxoacid ferredoxin oxidoreductase subunit alpha: BFN03_00175; 2-oxoglutarate/2-oxoacid ferredoxin oxidoreductase subunit beta: BFN03_00180.
(2) Pyruvate => Phosphoenolpyruvate. ATP + Pyruvate + H2O <=> AMP + Phosphoenolpyruvate + Orthophosphate (R00199, EC 2.7.9.2). Catalysed by pyruvate, water dikinase: BFN03_08000.
(3) Phosphoenolpyruvate => Oxaloacetate. Orthophosphate + Oxaloacetate <=> H2O + Phosphoenolpyruvate + CO2 (R00345, EC 4.1.1.31). Catalysed by phosphoenolpyruvate carboxylase: BFN03_07450.
* Alternative to steps 2-3: Pyruvate => Oxaloacetate. ATP + Pyruvate + HCO3- <=> ADP + Orthophosphate + Oxaloacetate (R00344, EC 6.4.1.1). Catalysed by pyruvate carboxylase: BFN03_05495.
(4) Oxaloacetate => (S)-Malate. Reaction R00342. No gene is listed for this step.
(5) (S)-Malate <=> Fumarate. (S)-Malate <=> Fumarate + H2O (R01082, EC 4.2.1.2). Catalysed by fumarate hydratase, class I: BFN03_02420; fumarate hydratase, class II: aspA (BFN03_02235).
(6) Fumarate <=> Succinate. Quinone + Succinate <=> Hydroquinone + Fumarate (R02164, EC 1.3.5.1). Catalysed by succinate dehydrogenase flavoprotein subunit: BFN03_04100, BFN03_09320; succinate dehydrogenase iron-sulfur subunit: BFN03_04095, BFN03_09315; succinate dehydrogenase cytochrome b subunit: BFN03_04110; succinate dehydrogenase membrane anchor subunit: BFN03_04105.
(7) Succinate => Succinyl-CoA. ATP + Succinate + CoA <=> ADP + Orthophosphate + Succinyl-CoA (R00405, EC 6.2.1.5). Catalysed by succinyl-CoA synthetase alpha subunit: BFN03_01490; succinyl-CoA synthetase beta subunit: BFN03_01485.
(8) Succinyl-CoA => 2-Oxoglutarate. 2 Reduced ferredoxin + Succinyl-CoA + CO2 + 2 H+ <=> 2 Oxidized ferredoxin + 2-Oxoglutarate + CoA (R01197, EC 1.2.7.11, 1.2.7.3). Catalysed by 2-oxoglutarate/2-oxoacid ferredoxin oxidoreductase subunit alpha: BFN03_00175; 2-oxoglutarate/2-oxoacid ferredoxin oxidoreductase subunit beta: BFN03_00180.
(9) 2-Oxoglutarate => Isocitrate. Isocitrate + NADP+ <=> 2-Oxoglutarate + CO2 + NADPH + H+ (R00267, EC 1.1.1.42). Catalysed by isocitrate dehydrogenase: BFN03_03995.
(10) Isocitrate => cis-Aconitate. Isocitrate <=> cis-Aconitate + H2O (R01900, EC 4.2.1.3). Catalysed by aconitate hydratase: BFN03_00145.
(11) cis-Aconitate => Citrate. Citrate <=> cis-Aconitate + H2O (R01325, EC 4.2.1.3). Catalysed by aconitate hydratase: BFN03_00145.
(12) Citrate => (3S)-Citryl-CoA. Reaction R01322. No gene is listed for this step.
(13) (3S)-Citryl-CoA => Oxaloacetate + Acetyl-CoA. Reaction R00354. No gene is listed for this step.

## Further reactions
* Acetyl-CoA => Malonyl-CoA. ATP + Acetyl-CoA + HCO3- <=> ADP + Orthophosphate + Malonyl-CoA (R00742, EC 6.4.1.2). Catalysed by acetyl-CoA carboxylase biotin carboxyl carrier protein: BFN03_04625.
* (S)-Methylmalonyl-CoA => (R)-Methylmalonyl-CoA. (R)-Methylmalonyl-CoA <=> (S)-Methylmalonyl-CoA (R02765, EC 5.1.99.1). Catalysed by methylmalonyl-CoA/ethylmalonyl-CoA epimerase: BFN03_11105.
* (R)-Methylmalonyl-CoA <=> Succinyl-CoA (R00833, EC 5.4.99.2). Catalysed by methylmalonyl-CoA mutase: BFN03_07720, BFN03_07725.
* Acetoacetyl-CoA => Acetyl-CoA. 2 Acetyl-CoA <=> CoA + Acetoacetyl-CoA (R00238, EC 2.3.1.9). Catalysed by acetyl-CoA C-acetyltransferase: BFN03_14710, BFN03_14730, BFN03_17480, BFN03_15040, BFN03_02075, BFN03_10700, BFN03_00805, BFN03_03375.
* 10-Formyltetrahydrofolate => 5,10-Methenyltetrahydrofolate. 5,10-Methenyltetrahydrofolate + H2O <=> 10-Formyltetrahydrofolate + H+ (R01655, EC 3.5.4.9). Catalysed by methylenetetrahydrofolate dehydrogenase (NADP+) / methenyltetrahydrofolate cyclohydrolase: BFN03_03975.
* 5,10-Methenyltetrahydrofolate => 5,10-Methylenetetrahydrofolate. 5,10-Methylenetetrahydrofolate + NADP+ <=> 5,10-Methenyltetrahydrofolate + NADPH (R01220, EC 1.5.1.5). Catalysed by methylenetetrahydrofolate dehydrogenase (NADP+) / methenyltetrahydrofolate cyclohydrolase: BFN03_03975.
* 5,10-Methylenetetrahydrofolate => 5-Methyltetrahydrofolate. 5-Methyltetrahydrofolate + NAD+ <=> 5,10-Methylenetetrahydrofolate + NADH + H+ (R07168, EC 1.5.1.54). Catalysed by methylenetetrahydrofolate reductase (NADH): BFN03_09590.
* Acetate => Acetyl-CoA. ATP + Acetate + CoA <=> AMP + Diphosphate + Acetyl-CoA (R00235, EC 6.2.1.1). Catalysed by acetyl-CoA synthetase: BFN03_15765, BFN03_16060.

This pathway is Carbon fixation pathways in prokaryotes - Rhodococcus sp. WMMA185.
KEGG pathway rhw00720
Class: Metabolism > Energy metabolism

Carbon fixation is an important pathway for autotrophs living in various environments. Plants and cyanobacteria fix CO2 as organic compounds using solar energy mainly by the reductive pentose phosphate cycle (also called Calvin cycle, Calvin-Benson cycle, or Calvin-Benson-Bassham cycle). There are, at least, five additional carbon fixation pathways known to exist in autotrophic bacteria and archaea, which differ in reducing compounds, energy source, and oxygen sensitivity of enzymes. (i) The reductive citric acid cycle (Arnon-Buchanan cycle) is found in microaerophiles and anaerobes, such as green sulfur bacteria. In one complete turn of this cycle, four molecules of CO2 are fixed by the enzymes that are sensitive to oxygen, resulting in the production of one molecule of oxaloacetate, which is itself an intermediate of the cycle. (ii) The reductive acetyl-CoA pathway (Wood-Ljungdahl pathway) is found in strictly anaerobic bacteria and archaea (Proteobacteria, Planctomycetes, Spirochaetes, and Euryarchaeota), some of which are methane-forming. A bifunctional enzyme, carbon monoxide dehydrogenase/acetyl-CoA synthase, catalyzes the reactions from CO2 to CO and from CO2 to a methyl group, and then to generate acetyl-CoA. (iii) The 3-hydroxypropionate bicycle is found in some green non-sulphur bacteria of the family Chloroflexaceae. In one complete turn of this bicycle, three molecules of bicarbonate are converted into one molecule of pyruvate. In addition, this bicycle provides the secondary benefit of useful intermediates for biosynthesis: acetyl-CoA, glyoxylate, and succinyl-CoA. (iv) The hydroxypropionate-hydroxybutyrate cycle is found in aerobic Crenarchaeota, Acidianus, Metallosphaera, and Sulfolobales. Some of the intermediates and the carboxylation reactions are the same as in the 3-hydroxypropionate bicycle. One complete turn of this cycle generates two molecules of acetyl-CoA, one of which is reutilized in the the cycle and the other is removed for cell material biosynthesis. (v) The dicarboxylate-hydroxybutyrate cycle was named after its intermediates: succinate (a kind of dicarboxylate) and hydroxybutyrate. This cycle has been found only in Ignicoccus hospitals, a strictly anaerobic hyperthermophilic archaea. Recent genome study suggests that this cycle may exist in Desulfurococcales (to which Ignicoccus belongs) and Thermoproteales (a taxon close to the origin of archaea). The first half of the cycle, from acetyl-CoA to succinate-CoA, corresponds to the reductive citric acid cycle and the latter half of the cycle, from succinate-CoA to two molecules of acetyl-CoA, corresponds to the hydroxypropionate-hydroxybutyrate cycle.

## Modules complete in this genome
* Phosphate acetyltransferase-acetate kinase pathway, acetyl-CoA => acetate (M00579)
